De Novo Triacylglycerol Biosynthesis TG(10:0/i-15:0/i-15:0) (SMP0101565, PW102605)

Organism: Mus musculus
Category: Metabolic

Summary:
A triglyceride (TG, triacylglycerol, TAG, or triacylglyceride) is an ester derived from glycerol and three fatty acids. Triglycerides are the main constituents of body fat in humans and other animals, as well as vegetable fat. They are also present in the blood to enable the bidirectional transference of adipose fat and blood glucose from the liver, and are a major component of human skin oils (Wikipedia). De novo biosynthesis of triglycerides is also known as the phosphatidic acid pathway, and it is mainly associated with the liver and adipose tissue. All membrane-localized enzymes are coloured dark green in the image. First, dihydroxyacetone phosphate (or glycerone phosphate) from glycolysis is used by the cytosolic enzyme glycerol-3-phosphate dehydrogenase [NAD(+)] to synthesize sn-glycerol 3-phosphate. Second, the mitochondrial outer membrane enzyme glycerol-3-phosphate acyltransferase esterifies an acyl-group to the sn-1 position of sn-glycerol 3-phosphate to form 1-acyl-sn-glycerol 3-phosphate (lysophosphatidic acid or LPA). The next three steps are localized to the endoplasmic reticulum membrane. The enzyme 1-acyl-sn-glycerol-3-phosphate acyltransferase converts LPA into phosphatidic acid (1,2-diacyl-sn-glycerol 3-phosphate) by esterifying an acyl-group to the sn-2 position of the glycerol backbone. Next, magnesium-dependent phosphatidate phosphatase catalyzes the conversion of phosphatidic acid into diacylglycerol. Last, the enzyme diacylglycerol O-acyltransferase synthesizes triacylglycerol from diacylglycerol and a fatty acyl-CoA.

Proteins:
Diacylglycerol O-acyltransferase 1 (Dgat1, Q9Z2A7); Glycerol-3-phosphate acyltransferase 1, mitochondrial (Gpam, Q61586); Phosphatidate phosphatase LPIN1 (Lpin1, Q91ZP3); 1-acyl-sn-glycerol-3-phosphate acyltransferase beta (Agpat2, Q8K3K7); Glycerol-3-phosphate dehydrogenase [NAD(+)], cytoplasmic (Gpd1, P13707)

Metabolites:
Coenzyme A; DG(10:0/i-15:0/0:0); Decanoyl-CoA; Dihydroxyacetone phosphate; Glycerol 3-phosphate; Hydrogen Ion; Isopentadecanoyl-CoA; LPA(10:0/0:0); NAD; NADH; PA(10:0/i-15:0); Phosphate; TG(10:0/i-15:0/i-15:0); Water

Steps:
1. NADH + Dihydroxyacetone phosphate + Hydrogen Ion => NAD + Glycerol 3-phosphate; enzyme: Glycerol-3-phosphate dehydrogenase [NAD(+)], cytoplasmic (Gpd1)
2. Decanoyl-CoA + Glycerol 3-phosphate => Coenzyme A + LPA(10:0/0:0); enzyme: Glycerol-3-phosphate acyltransferase 1, mitochondrial (Gpam)
3. Transport: LPA(10:0/0:0) [Mitochondrial Outer Membrane] => LPA(10:0/0:0) [Endoplasmic Reticulum Membrane]
4. Isopentadecanoyl-CoA + LPA(10:0/0:0) => Coenzyme A + PA(10:0/i-15:0); enzyme: 1-acyl-sn-glycerol-3-phosphate acyltransferase beta (Agpat2)
5. Water + PA(10:0/i-15:0) => DG(10:0/i-15:0/0:0) + Phosphate; enzyme: Phosphatidate phosphatase LPIN1 (Lpin1)
6. DG(10:0/i-15:0/0:0) + Isopentadecanoyl-CoA => Coenzyme A + TG(10:0/i-15:0/i-15:0); enzyme: Diacylglycerol O-acyltransferase 1 (Dgat1)

Linked pathways:
Glycolysis via Dihydroxyacetone phosphate